Glycoprotein Metabolism in Saccharomyces cerevisiae S288C
Subsystem of AL1 (cdanielmachado/yeast_36_strains), a genome-scale metabolic model of Saccharomyces cerevisiae S288C. It holds 7 reactions and 16 genes.
The model file names no subsystems; reactions are grouped by the subsystem or pathway that their identifiers have in BiGG, VMH, KEGG or MetaCyc, so a group may be only a fragment of its pathway.

1. Dolichol kinase (DOLK), EC 2.7.1.108
   CTP + Dolichol => CDP + Dolichol phosphate + H+  (cytosol)
   Genes: SEC59 [YMR013C]

2. Dolichyl phosphate D mannosyltransferase (DOLPMTcer)
   Dolichol phosphate [cytosol] + GDP-D-mannose [cytosol] => Dolichyl phosphate D mannose [endoplasmic reticulum] + GDP [cytosol]
   Genes: DPM1 [YPR183W]

3. Dolichyl phosphate mannose  protein mannosyltransferase  endoplasmic reticular (DOLPMMer)
   Dolichyl phosphate D mannose => Dolichol phosphate + H+ + Mannan  (endoplasmic reticulum)
   Genes: PMT5 [YDL093W] or PMT3 [YOR321W] or (PMT1 [YDL095W] and PMT2 [YAL023C]) or PMT4 [YJR143C] or PMT6 [YGR199W]

4. Glycolipid 1 3 alpha D mannosyltransferase  Golgi apparatus (G13MTg), EC 2.4.1.132
   GDP-D-mannose + Beta D Mannosyldiacetylchitobiosyldiphosphodolichol => GDP + H+ + Alpha D mannosyl beta D mannosyl diacylchitobiosyldiphosphodolichol  (golgi apparatus)

5. Glycolipid 1 6 alpha D mannosyltransferase  Golgi apparatus (G16MTg)
   GDP-D-mannose + Alpha D mannosyl beta D mannosyl diacylchitobiosyldiphosphodolichol => GDP + H+ + alpha D mannosyl 2 beta D mannosyl diacetylchitobiosyldiphosphodolichol  (golgi apparatus)

6. Glycolipid 1 2 alpha D mannosyltransferase  Golgi apparatus (G12MT1g), EC 2.4.1.131
   GDP-D-mannose + alpha D mannosyl 2 beta D mannosyl diacetylchitobiosyldiphosphodolichol => GDP + H+ + alpha D mannosyl 3 beta D mannosyl diacetylchitodiphosphodolichol  (golgi apparatus)
   Genes: KTR6 [YPL053C] or KTR4 [YBR199W] or KTR2 [YKR061W] or KRE2 [YDR483W] or KTR1 [YOR099W] or KTR3 [YBR205W] or KTR5 [YNL029C] or YUR1 [YJL139C]

7. Glycolipid 1 2 alpha D mannosyltransferase  Golgi apparatus (G12MT2g), EC 2.4.1.131
   GDP-D-mannose + alpha D mannosyl 3 beta D mannosyl diacetylchitodiphosphodolichol => GDP + H+ + alpha D Mannosyl 4 beta D mannosyl diacetylchitobiosyldiphosphodolichol  (golgi apparatus)
   Genes: KTR6 [YPL053C] or KTR4 [YBR199W] or KTR2 [YKR061W] or KRE2 [YDR483W] or KTR1 [YOR099W] or KTR3 [YBR205W] or KTR5 [YNL029C] or YUR1 [YJL139C]